# Sulfur cycle - Vigna radiata (mung bean)
KEGG pathway vra01320
Organism: Vigna radiata (mung bean) (Eukaryotes > Plants > Eudicots > Pea family)
Derived from the reference map by orthology, which does not show that the pathway is active here.
Class: Pathway map

Assimilatory sulfate reduction, plants, sulfate => H2S (module M00987, complete in this genome)
1) Sulfate => Adenylyl sulfate. ATP + Sulfate <=> Diphosphate + Adenylyl sulfate (R00529, EC 2.7.7.4). Catalysed by 3'-phosphoadenosine 5'-phosphosulfate synthase: 106772622, 106778734.
2) Adenylyl sulfate => Sulfite. AMP + Sulfite + Glutathione disulfide <=> Adenylyl sulfate + 2 Glutathione (R05717, EC 1.8.4.9). Catalysed by adenylyl-sulfate reductase (glutathione): 106766568, 106775990.
3) Sulfite => Hydrogen sulfide. Hydrogen sulfide + 6 Oxidized ferredoxin + 3 H2O <=> Sulfite + 6 Reduced ferredoxin + 6 H+ (R00859, EC 1.8.7.1). Catalysed by sulfite reductase (ferredoxin): 106756296.

Further reactions
Adenylyl sulfate => 3'-Phosphoadenylyl sulfate. ATP + Adenylyl sulfate <=> ADP + 3'-Phosphoadenylyl sulfate (R00509, EC 2.7.1.25). Catalysed by adenylylsulfate kinase: 106753968, 106769169, 106777070; 3'-phosphoadenosine 5'-phosphosulfate synthase: 106772622, 106778734.
Hydrogen sulfide => L-Cysteine. O-Acetyl-L-serine + Hydrogen sulfide <=> L-Cysteine + Acetate (R00897, EC 2.5.1.47). Catalysed by cysteine synthase: 106764592, 106768517, 106772316, 106772637, 106775741, 106777645, 106780182; L-3-cyanoalanine synthase/ cysteine synthase: 106759445.

Modules complete in this genome
Cysteine biosynthesis, serine => cysteine (M00021)
Assimilatory sulfate reduction, plants, sulfate => H2S (M00987)
